Thiamine metabolism in Butyricimonas virosa DSM 23226
Subsystem of . (ModelSEED/MicrobiomeNotebooks), a genome-scale metabolic model of Butyricimonas virosa DSM 23226. It holds 9 reactions and 9 genes.
The model file names no subsystems; reactions are grouped by the subsystem or pathway that their identifiers have in BiGG, VMH, KEGG or MetaCyc, so a group may be only a fragment of its pathway.

1. ATP:4-amino-5-hydroxymethyl-2-methylpyrimidine 5-phosphotransferase (rxn02484_c0), EC 2.7.1.49
   ATP + Toxopyrimidine => ADP + H+ + 4-Amino-5-phosphomethyl-2-methylpyrimidine  (cytosol)
   Genes: DKBBKL_16785

2. ATP:4-amino-2-methyl-5-phosphomethylpyrimidine phosphotransferase (rxn03108_c0), EC 2.7.4.7
   ATP + H+ + 4-Amino-5-phosphomethyl-2-methylpyrimidine => ADP + 4-Amino-2-methyl-5-diphosphomethylpyrimidine  (cytosol)
   Genes: DKBBKL_16785

3. 2-methyl-4-amino-5-hydroxymethylpyrimidine-diphosphate:4-methyl-5-(2-phosphoethyl)-thiazole 2-methyl-4-aminopyridine-5-methenyltransferase (rxn02305_c0), EC 2.5.1.3
   4-Methyl-5--2-phosphoethyl-thiazole + 4-Amino-2-methyl-5-diphosphomethylpyrimidine => PPi + Thiamine phosphate  (cytosol)
   Genes: DKBBKL_17095

4. ATP:thiamin-phosphate phosphotransferase (rxn00438_c0), EC 2.7.4.16
   ATP + H+ + Thiamine phosphate => ADP + TPP  (cytosol)
   Genes: DKBBKL_11300 or DKBBKL_17945

5. thiamine-phosphate diphosphorylase (rxn23042_c0), EC 2.5.1.3
   2 H+ + 4-Amino-2-methyl-5-diphosphomethylpyrimidine + 2-(2-Carboxy-4-methylthiazol-5-yl)ethyl phosphate => CO2 + PPi + Thiamine phosphate  (cytosol)
   Genes: DKBBKL_17095

6. 1-Deoxy-D-xylulose-5-phosphate pyruvate-lyase (carboxylating) (rxn03909_c0), EC 2.2.1.7
   Pyruvate + H+ + Glyceraldehyde3-phosphate => CO2 + 1-deoxy-D-xylulose5-phosphate  (cytosol)
   Genes: DKBBKL_06105 or DKBBKL_10230

7. ATP:4-methyl-5-(2-hydroxyethyl)-thiazole 2-phosphotransferase (rxn03075_c0), EC 2.7.1.50
   ATP + 4-Methyl-5--2-hydroxyethyl-thiazole => ADP + H+ + 4-Methyl-5--2-phosphoethyl-thiazole  (cytosol)
   Genes: DKBBKL_17100

8. 2-(2-carboxy-4-methylthiazol-5-yl)ethyl phosphate isomerase (rxn16823_c0), EC 5.3.99.10
   (2R,5Z)-4-methyl-5-[2-(phosphonatooxy)ethylidene]-2,5-dihydro-1,3-thiazole-2-carboxylate => 2-(2-Carboxy-4-methylthiazol-5-yl)ethyl phosphate  (cytosol)
   Genes: DKBBKL_15435

9. thiC (gene name) (rxn20643_c0), EC 4.1.99.17
   S-Adenosyl-L-methionine + AIR => Formate + L-Methionine + H+ + CO + 4-Amino-5-phosphomethyl-2-methylpyrimidine + 5'-Deoxyadenosine  (cytosol)
   Genes: DKBBKL_15440